A KEGG organism pathway
Organism: Agrobacterium sp. 13-2099-1-2 (Prokaryotes > Bacteria > Alphaproteobacteria > Agrobacterium)
Derived from the reference map by orthology, which does not show that the pathway is active here.

## Reactions
epsilon-Caprolactone => 6-Hydroxyhexanoic acid. epsilon-Caprolactone + H2O <=> 6-Hydroxyhexanoic acid (R03751, EC 3.1.1.17). Catalysed by gluconolactonase: A6U84_18780.
Adipyl-CoA => 5-Carboxy-2-pentenoyl-CoA. Adipyl-CoA + FAD <=> 5-Carboxy-2-pentenoyl-CoA + FADH2 (R06943, EC 1.3.99.-). Catalysed by acyl-CoA dehydrogenase: A6U84_23680.
5-Carboxy-2-pentenoyl-CoA => (3S)-3-Hydroxyadipyl-CoA. 5-Carboxy-2-pentenoyl-CoA + H2O <=> (3S)-3-Hydroxyadipyl-CoA (R06942, EC 4.2.1.17). Catalysed by enoyl-CoA hydratase: A6U84_13520; 3-hydroxyacyl-CoA dehydrogenase / enoyl-CoA hydratase / 3-hydroxybutyryl-CoA epimerase: A6U84_00675.
(3S)-3-Hydroxyadipyl-CoA => 3-Oxoadipyl-CoA. (3S)-3-Hydroxyadipyl-CoA + NAD+ <=> 3-Oxoadipyl-CoA + NADH + H+ (R06941, EC 1.1.1.35). Catalysed by 3-hydroxyacyl-CoA dehydrogenase / enoyl-CoA hydratase / 3-hydroxybutyryl-CoA epimerase: A6U84_00675.

Name of this pathway: Caprolactam degradation - Agrobacterium sp. 13-2099-1-2
KEGG pathway agrz00930
Class: Metabolism > Xenobiotics biodegradation and metabolism
